AGORA2 Staphylococcus epidermidis VCU028: Urea cycle
Organism: Staphylococcus epidermidis VCU028
9 reactions and 12 genes.

1. N-acetylglutamate synthase (ACGS), EC 2.3.1.1
   Acetyl-CoA + L-glutamate -> N-acetyl-L-glutamate(2-) + CoA + H+  (cytosol)
   Genes: 904317.3.233_19_1.peg or 904317.3.233_19_1.peg

2. Acetylornithine deacetylase, reversible (ACODAr), EC 3.5.1.14, 3.5.1.16
   N(2)-acetyl-L-ornithine + H2O <-> Acetate + Ornithine  (cytosol)
   Genes: 904317.3.231_8.peg

3. Glycine Amidinotransferase, Cytosolic (GLYAMDTRc), EC 2.1.4.1
   L-arginine + Glycine <-> guanidinoacetic acid + Ornithine  (cytosol)
   Genes: EQW00_RS05455 [WP_001830731.1] or SEVCU028_RS09155

4. ornithine carbamoyltransferase (OCBT), EC 2.1.3.3
   Carbamoyl phosphate + Ornithine <-> L-citrulline + H+ + phosphate  (cytosol)
   Genes: 904317.3.1360_21.peg or 904317.3.2294_21.peg

5. L Citrulline N5 carbamoyldihydrolase (CITRHi)
   L-citrulline + H2O + 2 H+ -> CO2 + Ammonium + Ornithine  (cytosol)
   Genes: SEVCU028_RS03560 or SEVCU028_RS06370 or WP_001830433.1

6. Ornithine Decarboxylase (ORNDC), EC 4.1.1.17
   H+ + Ornithine -> CO2 + Putrescine  (cytosol)
   Genes: SEVCU028_RS00545 or WP_002439697.1

7. Spermidine Synthase (SPMS), EC 2.5.1.16
   S-Adenosylmethioninamine + Putrescine -> 5-Methylthioadenosine + H+ + Spermidine  (cytosol)

8. N-acetyl-g-glutamyl-phosphate reductase (AGPR), EC 1.2.1.38
   2-acetamido-5-oxopentanoate + NADP+ + phosphate <-> N-acetyl-L-gamma-glutamyl phosphate(3-) + H+ + NADPH  (cytosol)
   Genes: 904317.3.232.peg

9. L-Glutamate 5-Semialdehyde Dehydratase (Spontaneous) (G5SADs)
   L-Glutamate 5-semialdehyde -> 1-Pyrroline-5-carboxylate + H2O + H+  (cytosol)